Phenylalanine metabolism in Herbaspirillum seropedicae
Subsystem of KBase model GCF_001040945.1, a genome-scale metabolic model of Herbaspirillum seropedicae. It holds 9 reactions and 16 genes.
The model file names no subsystems; reactions are grouped by the subsystem or pathway that their identifiers have in BiGG, VMH, KEGG or MetaCyc, so a group may be only a fragment of its pathway.

1. 2-phenylacetamide amidohydrolase, EC 3.5.1.4
   H2O + H+ + 2-Phenylacetamide ⇌ NH3 + PACT  (cytosol)
   Genes: ACP92_RS13130

2. 3-(2-hydroxyphenyl)propanoate,NADH2:oxygen oxidoreductase(3-hydroxylating), EC 1.14.13.4
   NADH + O2 + H+ + Melilotate → H2O + NAD + 2,3-Dihydroxyphenylpropanoate  (cytosol)
   Genes: ACP92_RS19650

3. L-Phenylalanine,tetrahydrobiopterin:oxygen oxidoreductase (4-hydroxylating), EC 1.14.16.1
   O2 + L-Phenylalanine + Tetrahydrobiopterin → H2O + L-Tyrosine + Dihydrobiopterin  (cytosol)
   Genes: phhA [ACP92_RS21340]

4. (S)-3-hydroxyacyl-CoA:NAD+ oxidoreductase, EC 1.1.1.157, 1.1.1.35
   NAD + 4 H+ + (3S)-3-Hydroxyadipyl-CoA ⇌ NADH + 3-Oxoadipyl-CoA  (cytosol)
   Genes: ACP92_RS19985 and ACP92_RS05860 and ACP92_RS01260 and ACP92_RS04605 and ACP92_RS22580

5. (2E)-3-(3-hydroxyphenyl)prop-2-enoate,NADH:oxygen oxidoreductase (2-hydroxylating), EC 1.14.13.127
   NADH + O2 + H+ + 3-Coumaric acid → H2O + NAD + 2,3-dihydroxicinnamic acid  (cytosol)
   Genes: ACP92_RS19650

6. 2-oxopent-4-enoate hydratase, EC 4.2.1.80
   H2O + Oxopent-4-enoate → 4-Hydroxy-2-oxovalerate  (cytosol)
   Genes: ACP92_RS16745 and ACP92_RS13350

7. 3-(3-hydroxyphenyl)propanoate,NADH:oxygen oxidoreductase (2-hydroxylating), EC 1.14.13.127
   NADH + O2 + H+ + Dihydro-3-coumaric acid → H2O + NAD + 2,3-Dihydroxyphenylpropanoate  (cytosol)
   Genes: ACP92_RS19650

8. L-Phenylalanine:2-oxoglutarate aminotransferase, EC 2.6.1.1, 2.6.1.5, 2.6.1.57
   2-Oxoglutarate + L-Phenylalanine ⇌ L-Glutamate + Phenylpyruvate  (cytosol)
   Genes: ACP92_RS21975 or (hisC [ACP92_RS20285] and hisC [ACP92_RS23470]) or ACP92_RS15805

9. Phenylpyruvate:oxygen oxidoreductase (hydroxylating,decarboxylating), EC 1.13.11.27
   O2 + Phenylpyruvate → CO2 + 2-Hydroxyphenylacetate  (cytosol)
   Genes: ACP92_RS18750 and hppD [ACP92_RS08300] and ACP92_RS18740

Genes: ACP92_RS13130, ACP92_RS19650, ACP92_RS18750, hppD, ACP92_RS18740, phhA, ACP92_RS19985, ACP92_RS05860, ACP92_RS01260, ACP92_RS04605, ACP92_RS22580, ACP92_RS16745, ACP92_RS13350, ACP92_RS21975, hisC, ACP92_RS15805